Xylene degradation in Corynebacterium efficiens (strain DSM 44549 / YS-314 / AJ 12310 / JCM 11189 / NBRC 100395)
Subsystem of Path2Models BMID000000141071, a genome-scale metabolic model of Corynebacterium efficiens (strain DSM 44549 / YS-314 / AJ 12310 / JCM 11189 / NBRC 100395). It holds 11 reactions and 8 genes.
The model assigns no subsystems; reactions are grouped by the KEGG pathway of their KEGG reaction, so a group may be only a fragment of its pathway. Arrows are two-way because the pipeline did not curate directions.

- H(+) + p-toluate + dioxygen + NADPH <=> cis-1,2-dihydroxy-4-methylcyclohexa-3,5-diene-1-carboxylate + NADP(+) in the intracellular. R05291 (EC 1.14.12.-), encoded by CE2305 or CE2306 or CE2307. KEGG R05291.
- H(+) + NADH(2-) + p-toluate + dioxygen <=> cis-1,2-dihydroxy-4-methylcyclohexa-3,5-diene-1-carboxylate + NAD(+) in the intracellular. R05290 (EC 1.14.12.-, 1.14.12.10), encoded by CE2305 or CE2306 or CE2307. KEGG R05290.
- H(+) + NADH(2-) + CO(2) + 4-methylcatechol <=> H(+) + cis-1,2-dihydroxy-4-methylcyclohexa-3,5-diene-1-carboxylate + NAD(+) in the intracellular. cis-1,2-Dihydroxy-4-methylcyclohexa-3,5-diene-1-carboxylate:NAD+ oxidoreductase (decarboxylating) (EC 1.3.1.67), encoded by CE2308. KEGG R05292.
- CO(2) + NADPH + 4-methylcatechol <=> cis-1,2-dihydroxy-4-methylcyclohexa-3,5-diene-1-carboxylate + NADP(+) in the intracellular. cis-1,2-Dihydroxy-4-methylcyclohexa-3,5-diene-1-carboxylate:NADP+ oxidoreductase (decarboxylating) (EC 1.3.1.67), encoded by CE2308. KEGG R05293.
- H(+) + NADH(2-) + dioxygen + o-toluate <=> 1,6-dihydroxy-2-methylcyclohexa-2,4-diene-1-carboxylate + NAD(+) in the intracellular. R05428 (EC 1.14.12.-), encoded by CE2305 or CE2306 or CE2307. KEGG R05428.
- 1,6-dihydroxy-2-methylcyclohexa-2,4-diene-1-carboxylate + NAD(+) <=> NADH(2-) + 3-methylcatechol + CO(2) in the intracellular. 1,2-Dihydroxy-6-methylcyclohexa-3,5-dienecarboxylate:NAD+ oxidoreductase (decarboxylating) (EC 1.3.1.68), encoded by CE2308. KEGG R05314.
- H(+) + NAD(+) + 1,2-Dihydroxy-3-methylcyclohexa-3,5-dienecarboxylate <=> H(+) + NADH(2-) + 3-methylcatechol + CO(2) in the intracellular. 1,6-dihydroxy-5-methylcyclohexa-2,4-dienecarboxylate:NAD+ oxidoreductase (decarboxylating) (EC 1.3.1.-), encoded by CE2308. KEGG R05309.
- H(+) + NADH(2-) + dioxygen + m-toluate <=> NAD(+) + 1,2-Dihydroxy-3-methylcyclohexa-3,5-dienecarboxylate in the intracellular. R05665 (EC 1.14.12.-, 1.14.12.10), encoded by CE2305 or CE2306 or CE2307. KEGG R05665.
- H(+) + NADH(2-) + acetyl-CoA(4-) <=> CoA + acetaldehyde + NAD(+) in the intracellular. acetaldehyde:NAD+ oxidoreductase (CoA-acetylating) (EC 1.2.1.10), encoded by MetaCyc_GJW8_82_MONOMER or MetaCyc_GJW8_568_MONOMER or MetaCyc_GJW8_690_MONOMER or MetaCyc_GJW8_2680_MONOMER. KEGG R00228.
- 2-Hydroxy-cis-hex-2,4-dienoate + H2O <=> 4-hydroxy-2-oxohexanoate in the intracellular. R05297 (EC 4.2.1.132, 4.2.1.80), no gene assigned. KEGG R05297, R05864.
- pyruvate + propanal <=> 4-hydroxy-2-oxohexanoate in the intracellular. R05298 (EC 4.1.3.-, 4.1.3.39), no gene assigned. KEGG R05298.